TCA cycle in Dysgonomonas mossii DSM 22836
Subsystem of EMBL GEMs Dysgonomonas mossii DSM 22836, a genome-scale metabolic model of Dysgonomonas mossii DSM 22836. It holds 4 reactions and 4 genes.
The model file names no subsystems; reactions are grouped by the subsystem or pathway that their identifiers have in BiGG, VMH, KEGG or MetaCyc, so a group may be only a fragment of its pathway.

1. 2-oxoglutarate synthase (rev) (OOR3r), EC 1.2.7.3
   2-Oxoglutarate + CoA + H+ + Oxidized ferredoxin → CO2 + Succinyl-CoA + Reduced ferredoxin  (cytosol)

2. Pyruvate carboxylase (PC), EC 6.4.1.1
   ATP + Bicarbonate + Pyruvate → ADP + H+ + Oxaloacetate + Phosphate  (cytosol)
   Genes: HMPREF9456_RS08360 [WP_006843063_1] or (HMPREF9456_RS03130 [WP_006842002_1] and HMPREF9456_RS08355 [WP_006843062_1])

3. Pyruvate dehydrogenase (dihydrolipoamide dehydrogenase) reversible (PDHcr), EC 1.8.1.4
   NAD+ + Dihydrolipoamide → H+ + NADH + Lipoamide  (cytosol)
   Genes: lpdA [WP_006844536_1]

4. Oxoglutarate dehydrogenase (lipoamide) (AKGDa), EC 1.2.4.2
   2-Oxoglutarate + H+ + Lipoamide ⇌ CO2 + S Succinyldihydrolipoamide  (cytosol)